One subsystem of output_pathwaytools_UTI89 (PaulineGHG/aucomana), a genome-scale metabolic model of an organism or community that the file does not name: 3 reactions and 5 genes.

1. CobT, subunit of dimethylbenzimidazole phosphoribosyltransferase
   β-nicotinate D-ribonucleotide + 5,6-dimethylbenzimidazole -> α-ribazole 5'-phosphate + nicotinate + H+  (cytosol)
   Genes: (UTI89_C1249) or (UTI89_C2229) or (UTI89_C1248)

2. cobalamin 5'-phosphate synthase / cobalamin synthase
   adenosylcobinamide-GDP + α-ribazole 5'-phosphate -> adenosylcobalamin 5'-phosphate + GMP + H+  (cytosol)
   Genes: UTI89_C2230

3. alpha-ribazole-5'-phosphate phosphatase
   adenosylcobalamin 5'-phosphate + H2O -> adenosylcobalamin + phosphate  (cytosol)
   Genes: UTI89_C0641

Subsystem: adenosylcobalamin biosynthesis from adenosylcobinamide-GDP I